Alanine, aspartate and glutamate metabolism in Brucella abortus biovar 1 (strain 9-941)
Subsystem of Path2Models BMID000000141881, a genome-scale metabolic model of Brucella abortus biovar 1 (strain 9-941). It holds 26 reactions and 48 genes.
The model assigns no subsystems; reactions are grouped by the KEGG pathway of their KEGG reaction, so a group may be only a fragment of its pathway. Arrows are two-way because the pipeline did not curate directions.

- H2O + L-glutamine zwitterion + 5-phosphoribosyl diphosphate <=> diphosphate(3-) + 5-phosphonato-D-ribosylaminium(1-) + L-glutamate in the intracellular. 5-phosphoribosylamine:diphosphate phospho-alpha-D-ribosyltransferase (glutamate-amidating) (EC 2.4.2.14), encoded by BruAb1_0468 or MetaCyc_GJC2_474_MONOMER.
- H2O + 2 ATP + L-glutamine zwitterion + bicarbonate <=> 2 H(+) + carbamoyl phosphate(2-) + 2 ADP + L-glutamate + phosphate in the intracellular. hydrogen-carbonate:L-glutamine amido-ligase (ADP-forming, carbamate-phosphorylating) (EC 6.3.5.5), encoded by BruAb1_1478 or BruAb1_1482 or MetaCyc_GJC2_1509_MONOMER or MetaCyc_GJC2_1513_MONOMER.
- H(+) + N-carbamoyl-L-aspartate(2-) + phosphate <=> carbamoyl phosphate(2-) + L-aspartate(1-) in the intracellular. carbamoyl-phosphate:L-aspartate carbamoyltransferase (EC 2.1.3.2), encoded by BruAb2_0625 or MetaCyc_GJC2_2839_MONOMER.
- H(+) + IMP(2-) + L-aspartate(1-) + GTP <=> 2 H(+) + GDP(2-) + N(6)-(1,2-dicarboxylatoethyl)-AMP(4-) + phosphate in the intracellular. IMP:L-aspartate ligase (GDP-forming) (EC 6.3.4.4), encoded by BruAb1_1668 or MetaCyc_GJC2_1708_MONOMER.
- AMP + fumarate(2-) <=> N(6)-(1,2-dicarboxylatoethyl)-AMP(4-) in the intracellular. N6-(1,2-dicarboxyethyl)AMP AMP-lyase (fumarate-forming) (EC 4.3.2.2), encoded by BruAb1_0861 or MetaCyc_GJC2_873_MONOMER.
- NH4(+) + L-aspartate(1-) <=> L-asparagine zwitterion + H2O in the intracellular. L-Asparagine amidohydrolase (EC 3.5.1.1, 3.5.1.38, 3.5.5.4), encoded by BruAb1_1936 or MetaCyc_GJC2_1984_MONOMER.
- H(+) + diphosphate(3-) + AMP + L-asparagine zwitterion <=> NH4(+) + ATP + L-aspartate(1-) in the intracellular. L-aspartate:ammonia ligase (AMP-forming) (EC 6.3.1.1, 6.3.5.4), encoded by BruAb1_1936.
- oxaloacetate + L-glutamate <=> 2-oxoglutarate + L-aspartate(1-) in the intracellular. L-Aspartate:2-oxoglutarate aminotransferase (EC 2.6.1.1), encoded by BruAb1_1488 or MetaCyc_GJC2_1519_MONOMER.
- H(+) + 2-oxoglutarate + L-glutamine zwitterion + NADPH <=> NADP(+) + 2 L-glutamate in the intracellular. L-Glutamate:NADP+ oxidoreductase (transaminating) (EC 1.4.1.13), encoded by BruAb1_0309 or BruAb2_0054 or BruAb2_0055 or BruAb1_0222 or BruAb1_1488 or BruAb1_1798 or MetaCyc_GJC2_2263_MONOMER or MetaCyc_GJC2_2264_MONOMER.
- H(+) + NADH(2-) + 2-oxoglutarate + L-glutamine zwitterion <=> NAD(+) + 2 L-glutamate in the intracellular. L-glutamate:NAD+ oxidoreductase (transaminating) (EC 1.4.1.14), encoded by BruAb1_0309 or BruAb2_0054 or BruAb2_0055 or BruAb1_0222 or BruAb1_1488 or BruAb1_1798 or MetaCyc_GJC2_2263_MONOMER.
- H2O + NAD(+) + L-glutamate <=> H(+) + NADH(2-) + NH4(+) + 2-oxoglutarate in the intracellular. L-glutamate:NAD+ oxidoreductase (deaminating) (EC 1.4.1.2, 1.4.1.3, 1.4.1.4), encoded by BruAb1_1798 or BruAb1_0222 or BruAb1_0309 or BruAb1_1488 or BruAb2_0054 or BruAb2_0055.
- H2O + NADP(+) + L-glutamate <=> H(+) + NH4(+) + 2-oxoglutarate + NADPH in the intracellular. L-Glutamate:NADP+ oxidoreductase (deaminating) (EC 1.4.1.13, 1.4.1.2, 1.4.1.3, 1.4.1.4), encoded by BruAb1_0222 or BruAb1_0309 or BruAb1_1488 or BruAb1_1798 or BruAb2_0054 or BruAb2_0055 or MetaCyc_GJC2_2263_MONOMER or MetaCyc_GJC2_2264_MONOMER or MetaCyc_GJC2_225_MONOMER.
- 4-oxobutanoate + L-glutamate <=> 4-aminobutanoate + 2-oxoglutarate in the intracellular. 4-aminobutanoate:2-oxoglutarate aminotransferase (EC 2.6.1.19), encoded by BruAb1_0186 or MetaCyc_GJC2_333_MONOMER.
- 4-oxobutanoate + L-alanine zwitterion <=> 4-aminobutanoate + pyruvate in the intracellular. 4-aminobutyrate transaminase (pyruvate dependent) (EC 2.6.1.-, 2.6.1.96), encoded by BruAb1_0186.
- pyruvate + L-glutamate <=> 2-oxoglutarate + L-alanine zwitterion in the intracellular. L-Alanine:2-oxoglutarate aminotransferase (EC 2.6.1.2), encoded by BruAb1_1488.
- NH4(+) + fumarate(2-) <=> L-aspartate(1-) in the intracellular. L-Aspartate ammonia-lyase (EC 3.5.1.38, 4.3.1.1), encoded by BruAb1_1934 or MetaCyc_GJC2_1982_MONOMER.
- H(+) + diphosphate(3-) + AMP + (N(omega)-L-arginino)succinate(1-) <=> L-citrulline zwitterion + ATP + L-aspartate(1-) in the intracellular. L-Citrulline:L-aspartate ligase (AMP-forming) (EC 6.3.4.5), encoded by BruAb1_0074 or MetaCyc_GJC2_75_MONOMER.
- H2O + ATP + L-glutamine zwitterion + L-aspartate(1-) <=> H(+) + diphosphate(3-) + AMP + L-asparagine zwitterion + L-glutamate in the intracellular. L-aspartate:L-glutamine amido-ligase (AMP-forming) (EC 6.3.5.4), encoded by BruAb1_1936 or BruAb1_0309 or BruAb2_0054 or BruAb2_0055.
- H(+) + L-glutamine zwitterion + ADP + phosphate <=> NH4(+) + ATP + L-glutamate in the intracellular. L-Glutamate:ammonia ligase (ADP-forming) (EC 6.3.1.2), encoded by BruAb1_1009 or BruAb2_0464 or BruAb2_0499 or BruAb2_0841 or MetaCyc_GJC2_2676_MONOMER or MetaCyc_GJC2_2711_MONOMER or MetaCyc_GJC2_1028_MONOMER.
- H2O + L-glutamine zwitterion <=> NH4(+) + L-glutamate in the intracellular. L-Glutamine amidohydrolase (EC 1.4.1.13, 1.4.7.1, 3.5.1.2, 3.5.1.38, 4.3.3.6, 6.3.5.4, 6.3.5.5), encoded by BruAb2_0841 or BruAb1_1009 or BruAb2_0464 or BruAb2_0499 or MetaCyc_GJC2_2263_MONOMER or MetaCyc_GJC2_2264_MONOMER or MetaCyc_GJC2_3058_MONOMER or MetaCyc_GJC2_1509_MONOMER or MetaCyc_GJC2_1513_MONOMER.
- 2 H2O + (S)-1-pyrroline-5-carboxylate + NAD(+) <=> H(+) + NADH(2-) + L-glutamate in the intracellular. (S)-1-pyrroline-5-carboxylate:NAD+ oxidoreductase (EC 1.5.1.-, 1.5.1.12), encoded by BruAb2_0509.
- 2 H2O + (S)-1-pyrroline-5-carboxylate + NADP(+) <=> H(+) + NADPH + L-glutamate in the intracellular. (S)-1-pyrroline-5-carboxylate:NADP+ oxidoreductase (EC 1.5.1.12), encoded by BruAb2_0509 or MetaCyc_GJC2_2721_MONOMER.
- L-glutamine zwitterion + beta-D-fructofuranose 6-phosphate(2-) <=> 2-ammonio-2-deoxy-D-glucopyranose 6-phosphate(1-) + L-glutamate in the intracellular. L-glutamine:D-fructose-6-phosphate isomerase (deaminating) (EC 2.6.1.16), encoded by BruAb2_0642 or MetaCyc_GJC2_2530_MONOMER or MetaCyc_GJC2_2857_MONOMER.
- 2 H(+) + NADH(2-) + succinate(2-) <=> 4-oxobutanoate + H2O + NAD(+) in the intracellular. Succinate-semialdehyde:NAD+ oxidoreductase (EC 1.2.1.16, 1.2.1.24), encoded by BruAb1_1628 or BruAb2_1016.
- 2 H(+) + succinate(2-) + NADPH <=> 4-oxobutanoate + H2O + NADP(+) in the intracellular. Succinate-semialdehyde:NADP+ oxidoreductase (EC 1.2.1.16, 1.2.1.79), encoded by BruAb1_1628 or BruAb2_1016 or MetaCyc_GJC2_1667_MONOMER.
- L-argininium(1+) + fumarate(2-) <=> (N(omega)-L-arginino)succinate(1-) in the intracellular. 2-(Nomega-L-arginino)succinate arginine-lyase (fumarate-forming) (EC 4.3.2.1), encoded by BruAb1_1957 or MetaCyc_GJC2_2005_MONOMER.

Genes: BruAb1_0468, MetaCyc_GJC2_474_MONOMER, BruAb1_0861, MetaCyc_GJC2_873_MONOMER, BruAb1_1668, MetaCyc_GJC2_1708_MONOMER, BruAb1_1478, BruAb1_1482, MetaCyc_GJC2_1509_MONOMER, MetaCyc_GJC2_1513_MONOMER, BruAb2_0625, MetaCyc_GJC2_2839_MONOMER, BruAb1_1936, MetaCyc_GJC2_1984_MONOMER, BruAb1_1488, MetaCyc_GJC2_1519_MONOMER, BruAb1_0074, MetaCyc_GJC2_75_MONOMER, BruAb1_1934, MetaCyc_GJC2_1982_MONOMER, BruAb1_1957, MetaCyc_GJC2_2005_MONOMER, BruAb1_1628, BruAb2_1016, MetaCyc_GJC2_1667_MONOMER, BruAb1_0309, BruAb2_0054, BruAb2_0055, BruAb1_0222, BruAb1_1798, MetaCyc_GJC2_2263_MONOMER, MetaCyc_GJC2_2264_MONOMER, MetaCyc_GJC2_225_MONOMER, BruAb1_1009, BruAb2_0464, BruAb2_0499, BruAb2_0841, MetaCyc_GJC2_2676_MONOMER, MetaCyc_GJC2_2711_MONOMER, MetaCyc_GJC2_1028_MONOMER, MetaCyc_GJC2_3058_MONOMER, BruAb2_0509, MetaCyc_GJC2_2721_MONOMER, BruAb2_0642, MetaCyc_GJC2_2530_MONOMER, MetaCyc_GJC2_2857_MONOMER, BruAb1_0186, MetaCyc_GJC2_333_MONOMER